One subsystem of blankName (saracardoso/Metabolic_Models), a genome-scale metabolic model of Homo sapiens: 4034 reactions and 586 genes (part 19 of 21).

3585. Uridine Transport in via Proton Symport Reversible
   H+ [extracellular] + uridine [extracellular] → H+ [cytosol] + uridine [cytosol]
   Genes: SLC28A3 Closed in the default model.

3586. MAR05039
   deoxyadenosine [extracellular] + Na+ [extracellular] → deoxyadenosine [cytosol] + Na+ [cytosol]
   Genes: SLC28A1
   Evidence: PMID 12856181, 10772724 Closed in the default model.

3587. MAR06367
   deoxyadenosine [cytosol] ⇌ deoxyadenosine [extracellular]
   Genes: SLC29A1 or SLC29A2
   Evidence: PMID 12838422, 12006583, 14747464, 16595656, 17187757, 17279066, 7479738

3588. MAR06363
   deoxyadenosine [extracellular] + 2 Na+ [extracellular] → deoxyadenosine [cytosol] + 2 Na+ [cytosol]
   Genes: SLC28A3
   Evidence: PMID 12856181 Closed in the default model.

3589. MAR05040
   deoxycytidine [extracellular] + Na+ [extracellular] → deoxycytidine [cytosol] + Na+ [cytosol]
   Genes: SLC28A1
   Evidence: PMID 12856181, 10772724 Closed in the default model.

3590. MAR06368
   deoxycytidine [cytosol] ⇌ deoxycytidine [extracellular]
   Genes: SLC29A1 or SLC29A2
   Evidence: PMID 12838422, 12006583, 14747464, 16595656, 17187757, 17279066, 7479738

3591. MAR06364
   deoxycytidine [extracellular] + 2 Na+ [extracellular] → deoxycytidine [cytosol] + 2 Na+ [cytosol]
   Genes: SLC28A3
   Evidence: PMID 12856181 Closed in the default model.

3592. MAR08475
   deoxycytidine [cytosol] ⇌ deoxycytidine [mitochondria]
   Genes: SLC29A1 or SLC29A2
   Evidence: PMID 12838422, 12006583, 14747464, 16595656, 17187757, 17279066, 7479738

3593. MAR08476
   deoxycytidine [cytosol] ⇌ deoxycytidine [nucleus]
   Genes: SLC29A1 or SLC29A2
   Evidence: PMID 12838422, 12006583, 14747464, 16595656, 17187757, 17279066, 7479738

3594. MAR05041
   deoxyguanosine [extracellular] + Na+ [extracellular] → deoxyguanosine [cytosol] + Na+ [cytosol]
   Genes: SLC28A2
   Evidence: PMID 12856181, 10772724

3595. MAR06366
   deoxyguanosine [cytosol] → deoxyguanosine [extracellular]
   Genes: SLC29A1 or SLC29A2
   Evidence: PMID 12838422, 12006583, 14747464, 16595656, 17187757, 17279066, 7479738 Closed in the default model.

3596. MAR06359
   deoxyguanosine [extracellular] + 2 Na+ [extracellular] → deoxyguanosine [cytosol] + 2 Na+ [cytosol]
   Genes: SLC28A3
   Evidence: PMID 12856181 Closed in the default model.

3597. MAR04997
   deoxyguanosine [cytosol] → deoxyguanosine [mitochondria]
   Genes: SLC29A1 or SLC29A2
   Evidence: PMID 12006583, 16595656, 17187757, 3566277

3598. MAR05444
   ATP [cytosol] + H2O [cytosol] + S-glutathionyl-2-4-dinitrobenzene [cytosol] → ADP [cytosol] + H+ [cytosol] + Pi [cytosol] + S-glutathionyl-2-4-dinitrobenzene [extracellular]
   Genes: ABCC5

3599. MAR05445
   ATP [cytosol] + H2O [cytosol] + S-glutathionyl-ethacrynic acid [cytosol] → ADP [cytosol] + H+ [cytosol] + Pi [cytosol] + S-glutathionyl-ethacrynic acid [extracellular]
   Genes: ABCC5

3600. MAR05987
   Fe2+ [extracellular] + H+ [extracellular] → Fe2+ [cytosol] + H+ [cytosol]
   Genes: SLC11A1 or SLC11A2 or SLC40A1
   Evidence: PMID 14530970

3601. MAR09197
   Fe2+ [cytosol] → Fe2+ [extracellular]
   Genes: SLC40A1

3602. MAR05420
   Fe2+ [cytosol] → Fe2+ [mitochondria]
   Genes: SLC25A37 or SLC25A28

3603. Transport of Iron (Fe2+), Mitochondrial
   Fe2+ [cytosol] + H+ [inner mitochondria] → Fe2+ [mitochondria] + H+ [mitochondria]
   Evidence: PMID 10383398, 12755454 Closed in the default model.

3604. MAR05989
   H+ [extracellular] + zinc [extracellular] → H+ [cytosol] + zinc [cytosol]
   Genes: SLC7A6 or SLC39A14 or SLC11A2 or SLC39A8 or SLC39A5 or SLC39A6 or SLC39A3 or SLC39A1 or SLC39A4 or SLC39A2 or SLC39A10
   Evidence: PMID 14530970 Closed in the default model.

3605. MAR06370
   zinc [cytosol] → zinc [extracellular]
   Genes: SLC30A1
   Evidence: PMID 12748859 Closed in the default model.

3606. MAR06059
   H+ [extracellular] + thiamin [extracellular] → H+ [cytosol] + thiamin [cytosol]
   Genes: SLC19A2 or SLC19A3
   Evidence: PMID 14770311 Closed in the default model.

3607. Transport of Thiamine
   ATP [cytosol] + H2O [cytosol] + thiamin [cytosol] → ADP [cytosol] + H+ [cytosol] + Pi [cytosol] + thiamin [extracellular]
   Evidence: PMID 10964259, 8254515 Closed in the default model.

3608. Thiamine Transprot (Passive - Red Blood Cell)
   thiamin [extracellular] → thiamin [cytosol]
   Evidence: PMID 21749716 Closed in the default model.

3609. Thiamine Transport in via Proton Antiport
   H+ [cytosol] + thiamin [extracellular] ⇌ H+ [extracellular] + thiamin [cytosol]
   Genes: SLC19A2 or SLC19A3

3610. MAR06110
   bilirubin [extracellular] + HCO3- [cytosol] + S-glutathionyl-ethacrynic acid [cytosol] → bilirubin [cytosol] + HCO3- [extracellular] + S-glutathionyl-ethacrynic acid [extracellular]
   Genes: SLCO1A2 and SLCO1B3
   Evidence: PMID 14579113, 11076396 Closed in the default model.

3611. MAR06185
   HCO3- [cytosol] + prostaglandin D2 [extracellular] + S-glutathionyl-2-4-dinitrobenzene [cytosol] → HCO3- [extracellular] + prostaglandin D2 [cytosol] + S-glutathionyl-2-4-dinitrobenzene [extracellular]
   Genes: SLCO1B1
   Evidence: PMID 14579113, 11076396 Closed in the default model.

3612. MAR06186
   HCO3- [cytosol] + prostaglandin D2 [extracellular] + S-glutathionyl-ethacrynic acid [cytosol] → HCO3- [extracellular] + prostaglandin D2 [cytosol] + S-glutathionyl-ethacrynic acid [extracellular]
   Genes: SLCO1B1
   Evidence: PMID 14579113, 11076396 Closed in the default model.

3613. MAR06200
   HCO3- [cytosol] + prostaglandin F2alpha [extracellular] + S-glutathionyl-2-4-dinitrobenzene [cytosol] → HCO3- [extracellular] + prostaglandin F2alpha [cytosol] + S-glutathionyl-2-4-dinitrobenzene [extracellular]
   Genes: SLCO1B1
   Evidence: PMID 14579113, 11076396 Closed in the default model.

3614. MAR06201
   HCO3- [cytosol] + prostaglandin F2alpha [extracellular] + S-glutathionyl-ethacrynic acid [cytosol] → HCO3- [extracellular] + prostaglandin F2alpha [cytosol] + S-glutathionyl-ethacrynic acid [extracellular]
   Genes: SLCO1B1
   Evidence: PMID 14579113, 11076396 Closed in the default model.

3615. MAR06354
   deoxyinosine [extracellular] + Na+ [extracellular] → deoxyinosine [cytosol] + Na+ [cytosol]
   Genes: SLC28A2 or SLC28A3
   Evidence: PMID 12856181, 10772724 Closed in the default model.

3616. MAR06369
   deoxyinosine [cytosol] → deoxyinosine [extracellular]
   Genes: SLC29A1 or SLC29A2
   Evidence: PMID 12838422, 12006583, 14747464, 16595656, 17187757, 17279066, 7479738 Closed in the default model.

3617. MAR06365
   deoxyinosine [extracellular] + 2 Na+ [extracellular] → deoxyinosine [cytosol] + 2 Na+ [cytosol]
   Genes: SLC28A3
   Evidence: PMID 12856181 Closed in the default model.

3618. MAR06991
   nitrite [cytosol] ⇌ nitrite [extracellular]

3619. Nitrite Dioxide Transport, Assumed Diffusion
   H+ [extracellular] + nitrite [extracellular] → H+ [cytosol] + nitrite [cytosol] Closed in the default model.

3620. MAR07629, EC 3.6.3.8
   ATP [cytosol] + 2 Ca2+ [cytosol] + H2O [cytosol] → ADP [cytosol] + 2 Ca2+ [extracellular] + H+ [cytosol] + Pi [cytosol]
   Genes: ATP2C1 or ATP2B4 or ATP2C2 or ATP2B3 or ATP2B1 or ATP2A3 or ATP2B2 or ATP2A2 or ATP2A1 Closed in the default model.

3621. Na+/Ca2+-NH4+ Antiport
   Ca2+ [extracellular] + 4 Na+ [cytosol] + NH4+ [extracellular] → Ca2+ [cytosol] + 4 Na+ [extracellular] + NH4+ [cytosol]
   Genes: SLC24A1 or SLC24A2
   Evidence: PMID 10484410, 10662833, 11294880, 12379639, 14770312, 9478004 Closed in the default model.

3622. MAR07630
   Ca2+ [cytosol] + 3 Na+ [extracellular] → Ca2+ [extracellular] + 3 Na+ [cytosol]
   Genes: SLC8A3 or SLC8A2 or SLC8A1 Closed in the default model.

3623. Calcium (Ca+2) Transport via Diffusion (Extracellular to Cytosol)
   Ca2+ [extracellular] ⇌ Ca2+ [cytosol]
   Evidence: PMID 21749716

3624. MAR07631
   Ca2+ [cytosol] + K+ [cytosol] + 4 Na+ [extracellular] → Ca2+ [extracellular] + K+ [extracellular] + 4 Na+ [cytosol]
   Genes: SLC24A1 or SLC24A4 or SLC24A2 or SLC24A3 or SLC24A5 Closed in the default model.

3625. MAR07632
   Ca2+ [cytosol] + 4 Na+ [extracellular] + NH3 [cytosol] → Ca2+ [extracellular] + 4 Na+ [cytosol] + NH3 [extracellular]
   Genes: SLC24A1 or SLC24A2 Closed in the default model.

3626. Ca ATPase, EC 3.6.3.6
   ATP [cytosol] + Ca2+ [cytosol] + H2O [cytosol] → ADP [cytosol] + Ca2+ [extracellular] + H+ [extracellular] + Pi [cytosol]
   Genes: ATP2B4 or ATP2B3 or ATP2B1 or ATP2B2
   Evidence: PMID 7876199, 8396145

3627. Transport of Homocarnosine
   Ca2+ [cytosol] + H+ [extracellular] + homocarnosine [cytosol] → Ca2+ [extracellular] + H+ [cytosol] + homocarnosine [extracellular]
   Evidence: PMID 24514908 Closed in the default model.

3628. MAR07639
   D-aspartate [extracellular] + H+ [extracellular] + K+ [cytosol] + 3 Na+ [extracellular] → D-aspartate [cytosol] + H+ [cytosol] + K+ [extracellular] + 3 Na+ [cytosol]
   Genes: SLC1A3 or SLC1A6 or SLC1A1 or SLC1A2 or SLC1A7 Closed in the default model.

3629. MAR07640
   D-aspartate [cytosol] ⇌ D-aspartate [peroxisome]

3630. D-Aspartate Transport, Extracellular
   D-aspartate [cytosol] ⇌ D-aspartate [extracellular]

3631. MAR07650
   ATP [cytosol] + estradiol-17beta 3-glucuronide [cytosol] + H2O [cytosol] → ADP [cytosol] + estradiol-17beta 3-glucuronide [extracellular] + H+ [cytosol] + Pi [cytosol]
   Genes: ABCC4

3632. MAR07651
   estradiol-17beta 3-glucuronide [extracellular] + HCO3- [cytosol] → estradiol-17beta 3-glucuronide [cytosol] + HCO3- [extracellular]
   Genes: SLCO1A2 or SLCO4A1 or SLCO1B3 or SLCO1B1 or SLCO1C1

3633. MAR07649
   estradiol-17beta 3-glucuronide [cytosol] ⇌ estradiol-17beta 3-glucuronide [endoplasmic reticulum]
   Genes: SLCO1A2 or SLCO4A1 or SLCO1B3 or SLCO1B1 or SLCO1C1

3634. 17Beta-Estradiol 3-Glucosiduronic Acid Transport by ABCa8
   ATP [cytosol] + estradiol-17beta 3-glucuronide [extracellular] + H2O [cytosol] → ADP [cytosol] + estradiol-17beta 3-glucuronide [cytosol] + H+ [cytosol] + Pi [cytosol]
   Genes: ABCA8 Closed in the default model.

3635. MAR07666
   biotin [extracellular] + H+ [extracellular] → biotin [cytosol] + H+ [cytosol]
   Genes: SLC16A1

3636. MAR07665
   biotin [cytosol] ⇌ biotin [nucleus]

3637. Release of Biotin Across the Basolatral Membrane
   biotin [cytosol] → biotin [extracellular]
   Evidence: PMID 1953660, 21749321

3638. MAR07667
   ATP [cytosol] + biotin [extracellular] + H2O [cytosol] + 2 Na+ [extracellular] → ADP [cytosol] + biotin [cytosol] + H+ [cytosol] + 2 Na+ [cytosol] + Pi [cytosol]
   Genes: SLC5A6

3639. MAR09609
   biotin [extracellular] + 2 Na+ [extracellular] → biotin [cytosol] + 2 Na+ [cytosol]
   Genes: SLC5A6

3640. Biotin Transport via Sodium Symport
   ATP [cytosol] + biotin [extracellular] + H2O [cytosol] + Na+ [extracellular] → ADP [cytosol] + biotin [cytosol] + H+ [cytosol] + Na+ [cytosol] + Pi [cytosol]
   Genes: SLC5A6
   Evidence: PMID 10329687, 10334869, 12646417, 15561972, 9516450

3641. Biotin Uptake (Antiport)
   biotin [extracellular] + H+ [cytosol] → biotin [cytosol] + H+ [extracellular]
   Genes: SLC19A3
   Evidence: PMID 14770311, 15623830 Closed in the default model.

3642. MAR08015
   vitamin D3 [cytosol] → vitamin D3 [extracellular]

3643. MAR08076
   2 HCO3- [cytosol] + Na+ [cytosol] → 2 HCO3- [extracellular] + Na+ [extracellular]
   Genes: SLC4A7 or SLC4A4 or SLC4A9 or SLC4A5 Closed in the default model.

3644. MAR08077
   3 HCO3- [cytosol] + Na+ [cytosol] → 3 HCO3- [extracellular] + Na+ [extracellular]
   Genes: SLC4A7 or SLC4A4 or SLC4A9 or SLC4A5 Closed in the default model.

3645. MAR08364
   acetone [extracellular] + H+ [extracellular] → acetone [cytosol] + H+ [cytosol]
   Genes: SLC16A7 or SLC16A3 or SLC16A1

3646. MAR08365
   acetone [cytosol] + H+ [inner mitochondria] → acetone [mitochondria] + H+ [mitochondria]
   Genes: SLC16A1

3647. Free Diffusion
   acetone [mitochondria] → acetone [extracellular]
   Evidence: PMID 4358819

3648. MAR08635
   bilirubin [extracellular] + HCO3- [cytosol] → bilirubin [cytosol] + HCO3- [extracellular]
   Genes: SLCO1B1 Closed in the default model.

3649. MAR08922
   2 ATP [cytosol] + 2 H2O [cytosol] + 3 L-metanephrine [cytosol] → 2 ADP [cytosol] + 2 H+ [cytosol] + 3 L-metanephrine [extracellular] + 2 Pi [cytosol]

3650. Transport of Metanephrine
   L-metanephrine [extracellular] → L-metanephrine [cytosol]
   Evidence: PMID 24870542 Closed in the default model.

3651. Metanephrine Secretion via Secretory Vesicle (ATP Driven), EC 1.1.1.37
   ATP [cytosol] + H2O [cytosol] + L-metanephrine [cytosol] → ADP [cytosol] + H+ [cytosol] + L-metanephrine [extracellular] + Pi [cytosol] Closed in the default model.

3652. MAR08923
   ATP [cytosol] + H2O [cytosol] + phylloquinone [extracellular] → ADP [cytosol] + H+ [cytosol] + phylloquinone [cytosol] + Pi [cytosol] Closed in the default model.

3653. Transport of Vitamin K into Lymph
   phylloquinone [cytosol] → phylloquinone [extracellular]
   Evidence: PMID 18841274 Closed in the default model.

3654. MAR08929
   D-proline [extracellular] + H+ [extracellular] → D-proline [cytosol] + H+ [cytosol]
   Genes: SLC36A1 Closed in the default model.

3655. D-Proline Transport, Extracellular
   D-proline [cytosol] → D-proline [extracellular] Closed in the default model.

3656. MAR08932
   HCO3- [cytosol] + prostaglandin D2 [extracellular] → HCO3- [extracellular] + prostaglandin D2 [cytosol]
   Genes: SLCO2A1 Closed in the default model.

3657. MAR09178
   etiocholanolone [cytosol] ⇌ etiocholanolone [extracellular]

3658. MAR09180
   D-ornithine [cytosol] → D-ornithine [extracellular] Closed in the default model.

3659. Transport of Ornithine, Extracellular Space
   D-ornithine [cytosol] + H+ [extracellular] ⇌ D-ornithine [extracellular] + H+ [cytosol]
   Evidence: PMID 12807890

3660. MAR09195
   creatinine [cytosol] ⇌ creatinine [extracellular]
   Genes: SLC22A2

3661. MAR09619
   creatinine [extracellular] + H+ [extracellular] → creatinine [cytosol] + H+ [cytosol]
   Genes: SLC47A1 or SLC47A2 Closed in the default model.

3662. MAR09649
   coproporphyrin I [cytosol] ⇌ coproporphyrin I [extracellular]

3663. Transport by OATP1B Carriers into Extracellular Space
   coproporphyrin I [extracellular] + HCO3- [cytosol] → coproporphyrin I [cytosol] + HCO3- [extracellular]
   Genes: SLCO1B3 or SLCO1B1
   Evidence: PMID 26383540 Closed in the default model.

3664. Transport by Atb Binding Cassette Transporter ABCc2 into Extracellular Space, EC 3.6.3.44
   ATP [cytosol] + coproporphyrin I [cytosol] + H2O [cytosol] → ADP [cytosol] + coproporphyrin I [extracellular] + H+ [cytosol] + Pi [cytosol]
   Genes: ABCC2
   Evidence: PMID 19656454 Closed in the default model.

3665. MAR09650
   coproporphyrin III [cytosol] ⇌ coproporphyrin III [extracellular]

3666. Transport by OATP1B Carriers into Extracellular Space, EC 3.6.3.44
   coproporphyrin III [extracellular] + HCO3- [cytosol] → coproporphyrin III [cytosol] + HCO3- [extracellular]
   Genes: SLCO1B3 or SLCO1B1 or SLCO2B1
   Evidence: PMID 26383540 Closed in the default model.

3667. Transport by Atb Binding Cassette Transporter ABCc2 into Extracellular Space
   ATP [cytosol] + coproporphyrin III [cytosol] + H2O [cytosol] → ADP [cytosol] + coproporphyrin III [extracellular] + H+ [cytosol] + Pi [cytosol]
   Genes: ABCC2 or ABCB6
   Evidence: PMID 19656454, 25573285 Closed in the default model.

3668. MAR02116
   vitamin D3 [cytosol] + H+ [inner mitochondria] → H+ [mitochondria] + vitamin D3 [mitochondria]
   Genes: FOSL1 Closed in the default model.

3669. Vitamin D3 Transport from Mitochondria
   vitamin D3 [mitochondria] → vitamin D3 [cytosol] Closed in the default model.

3670. Vitamin D3 Transport in Mitochondria
   vitamin D3 [cytosol] → vitamin D3 [mitochondria] Closed in the default model.

3671. MAR02127
   calcitriol [cytosol] ⇌ calcitriol [mitochondria]

3672. MAR02141, EC 1.14.13.126
   calcitriol + H+ + NADPH + O2 → calcitetrol + H2O + NADP+  (mitochondria)
   Genes: CYP24A1

3673. MAR04743
   5-aminolevulinate [cytosol] → 5-aminolevulinate [mitochondria] Closed in the default model.

3674. MAR06332
   ATP [mitochondria] + dADP [cytosol] → ATP [cytosol] + dADP [mitochondria]
   Genes: SLC25A19
   Evidence: PMID 14598172

3675. MAR07804
   dADP [mitochondria] + dCDP [cytosol] ⇌ dADP [cytosol] + dCDP [mitochondria]
   Genes: SLC25A19

3676. MAR06335
   ADP [mitochondria] + dADP [cytosol] → ADP [cytosol] + dADP [mitochondria]
   Genes: SLC25A19
   Evidence: PMID 14598172

3677. MAR07806
   dADP [mitochondria] + dGDP [cytosol] ⇌ dADP [cytosol] + dGDP [mitochondria]
   Genes: SLC25A19

3678. MAR07812
   dADP [cytosol] + dUDP [mitochondria] ⇌ dADP [mitochondria] + dUDP [cytosol]
   Genes: SLC25A19

3679. MAR07820
   dADP [cytosol] + dTDP [mitochondria] ⇌ dADP [mitochondria] + dTDP [cytosol]
   Genes: SLC25A19

3680. MAR07831
   dADP [mitochondria] + dUTP [cytosol] → dADP [cytosol] + dUTP [mitochondria]
   Genes: SLC25A19

3681. MAR07838
   dADP [mitochondria] + dTTP [cytosol] → dADP [cytosol] + dTTP [mitochondria]
   Genes: SLC25A19

3682. MAR07844
   dADP [mitochondria] + dCTP [cytosol] → dADP [cytosol] + dCTP [mitochondria]
   Genes: SLC25A19

3683. MAR07847
   dADP [mitochondria] + dGTP [cytosol] → dADP [cytosol] + dGTP [mitochondria]
   Genes: SLC25A19

3684. MAR07854
   dADP [mitochondria] + dATP [cytosol] → dADP [cytosol] + dATP [mitochondria]
   Genes: SLC25A19

3685. MAR07808
   dTDP [cytosol] + dUDP [mitochondria] ⇌ dTDP [mitochondria] + dUDP [cytosol]
   Genes: SLC25A19

3686. MAR07818
   dGDP [cytosol] + dTDP [mitochondria] ⇌ dGDP [mitochondria] + dTDP [cytosol]
   Genes: SLC25A19

3687. MAR07810
   dGDP [cytosol] + dUDP [mitochondria] ⇌ dGDP [mitochondria] + dUDP [cytosol]
   Genes: SLC25A19

3688. MAR07824
   dCDP [mitochondria] + dGDP [cytosol] ⇌ dCDP [cytosol] + dGDP [mitochondria]
   Genes: SLC25A19

3689. MAR07814
   dCDP [cytosol] + dUDP [mitochondria] ⇌ dCDP [mitochondria] + dUDP [cytosol]
   Genes: SLC25A19

3690. MAR07822
   dCDP [cytosol] + dTDP [mitochondria] ⇌ dCDP [mitochondria] + dTDP [cytosol]
   Genes: SLC25A19

3691. MAR07830
   dATP [cytosol] + dCDP [mitochondria] → dATP [mitochondria] + dCDP [cytosol]
   Genes: SLC25A19

3692. MAR07825
   ADP [mitochondria] + dCDP [cytosol] → ADP [cytosol] + dCDP [mitochondria]
   Genes: SLC25A19

3693. MAR07832
   dCDP [mitochondria] + dUTP [cytosol] → dCDP [cytosol] + dUTP [mitochondria]
   Genes: SLC25A19

3694. MAR07826
   ATP [mitochondria] + dCDP [cytosol] → ATP [cytosol] + dCDP [mitochondria]
   Genes: SLC25A19

3695. MAR07840
   dCDP [mitochondria] + dTTP [cytosol] → dCDP [cytosol] + dTTP [mitochondria]
   Genes: SLC25A19

3696. MAR07841
   dCDP [mitochondria] + dCTP [cytosol] → dCDP [cytosol] + dCTP [mitochondria]
   Genes: SLC25A19

3697. MAR07852
   dCDP [mitochondria] + dGTP [cytosol] → dCDP [cytosol] + dGTP [mitochondria]
   Genes: SLC25A19

3698. MAR07815
   ATP [mitochondria] + dTDP [cytosol] → ATP [cytosol] + dTDP [mitochondria]
   Genes: SLC25A19

3699. MAR07827
   dTDP [mitochondria] + dUTP [cytosol] → dTDP [cytosol] + dUTP [mitochondria]
   Genes: SLC25A19

3700. MAR07816
   ADP [mitochondria] + dTDP [cytosol] → ADP [cytosol] + dTDP [mitochondria]
   Genes: SLC25A19

3701. MAR07836
   dTDP [mitochondria] + dTTP [cytosol] → dTDP [cytosol] + dTTP [mitochondria]
   Genes: SLC25A19

3702. MAR07856
   dTDP [cytosol] → dTDP [nucleus] Closed in the default model.

3703. MAR07848
   dATP [cytosol] + dTDP [mitochondria] → dATP [mitochondria] + dTDP [cytosol]
   Genes: SLC25A19

3704. MAR07850
   dGTP [cytosol] + dTDP [mitochondria] → dGTP [mitochondria] + dTDP [cytosol]
   Genes: SLC25A19

3705. MAR06334
   ATP [mitochondria] + dUDP [cytosol] → ATP [cytosol] + dUDP [mitochondria]
   Genes: SLC25A19
   Evidence: PMID 14598172

3706. MAR07828
   dUDP [mitochondria] + dUTP [cytosol] → dUDP [cytosol] + dUTP [mitochondria]
   Genes: SLC25A19

3707. MAR06337
   ADP [mitochondria] + dUDP [cytosol] → ADP [cytosol] + dUDP [mitochondria]
   Genes: SLC25A19
   Evidence: PMID 14598172

3708. MAR07835
   dTTP [cytosol] + dUDP [mitochondria] → dTTP [mitochondria] + dUDP [cytosol]
   Genes: SLC25A19

3709. MAR07858
   dUDP [cytosol] → dUDP [nucleus] Closed in the default model.

3710. MAR07839
   dATP [cytosol] + dUDP [mitochondria] → dATP [mitochondria] + dUDP [cytosol]
   Genes: SLC25A19

3711. MAR07842
   dCTP [cytosol] + dUDP [mitochondria] → dCTP [mitochondria] + dUDP [cytosol]
   Genes: SLC25A19

3712. MAR07849
   dGTP [cytosol] + dUDP [mitochondria] → dGTP [mitochondria] + dUDP [cytosol]
   Genes: SLC25A19

3713. MAR07829
   dGDP [mitochondria] + dUTP [cytosol] → dGDP [cytosol] + dUTP [mitochondria]
   Genes: SLC25A19

3714. MAR06333
   ATP [mitochondria] + dGDP [cytosol] → ATP [cytosol] + dGDP [mitochondria]
   Genes: SLC25A19
   Evidence: PMID 14598172

3715. MAR07837
   dGDP [mitochondria] + dTTP [cytosol] → dGDP [cytosol] + dTTP [mitochondria]
   Genes: SLC25A19

3716. MAR06336
   ADP [mitochondria] + dGDP [cytosol] → ADP [cytosol] + dGDP [mitochondria]
   Genes: SLC25A19
   Evidence: PMID 14598172

3717. MAR07843
   dCTP [cytosol] + dGDP [mitochondria] → dCTP [mitochondria] + dGDP [cytosol]
   Genes: SLC25A19

3718. MAR07851
   dGDP [mitochondria] + dGTP [cytosol] → dGDP [cytosol] + dGTP [mitochondria]
   Genes: SLC25A19

3719. MAR07853
   dATP [cytosol] + dGDP [mitochondria] → dATP [mitochondria] + dGDP [cytosol]
   Genes: SLC25A19

3720. MAR09179
   D-ornithine [cytosol] ⇌ D-ornithine [peroxisome]

3721. Transport of Ornithine, Peroxisomal
   D-ornithine [peroxisome] + H+ [cytosol] → D-ornithine [cytosol] + H+ [peroxisome]
   Evidence: PMID 12807890 Closed in the default model.

3722. MAR05424
   N-acetylneuraminate [cytosol] ⇌ N-acetylneuraminate [nucleus]

3723. MAR08828
   PI pool [cytosol] ⇌ PI pool [nucleus]

3724. MAR08894
   GMP [cytosol] → GMP [nucleus] Closed in the default model.

3725. MAR07196
   H+ [cytosol] + N-acetylneuraminate [cytosol] ⇌ H+ [lysosome] + N-acetylneuraminate [lysosome]
   Genes: SLC17A5

3726. MAR07727
   GMP [cytosol] → GMP [lysosome] Closed in the default model.

3727. MAR07331
   GMP [cytosol] ⇌ GMP [Golgi apparatus]

3728. MAR07733
   GDP-L-fucose [cytosol] + GMP [Golgi apparatus] ⇌ GDP-L-fucose [Golgi apparatus] + GMP [cytosol]
   Genes: SLC35C1

3729. MAR01672
   7alpha-hydroxycholest-4-en-3-one [cytosol] → 7alpha-hydroxycholest-4-en-3-one [endoplasmic reticulum]
   Evidence: PMID 12543708 Closed in the default model.

3730. Active Transport
   7alpha-hydroxycholest-4-en-3-one [endoplasmic reticulum] + ATP [endoplasmic reticulum] + H2O [endoplasmic reticulum] → 7alpha-hydroxycholest-4-en-3-one [cytosol] + ADP [endoplasmic reticulum] + H+ [endoplasmic reticulum] + Pi [endoplasmic reticulum]
   Evidence: PMID 12543708 Closed in the default model.

3731. Transport of 7Alpha-Hydroxycholest-4-En-3-One, Active Transport
   7alpha-hydroxycholest-4-en-3-one [cytosol] + ATP [cytosol] + H2O [cytosol] → ADP [cytosol] + H+ [cytosol] + Pi [cytosol] + 7alpha-hydroxycholest-4-en-3-one [extracellular]
   Genes: ABCB11 or ABCC3 or ABCC11
   Evidence: PMID 19498215 Closed in the default model.

3732. Transport of 7Alpha-Hydroxycholest-4-En-3-One, Sodium Symport
   7alpha-hydroxycholest-4-en-3-one [cytosol] + Na+ [cytosol] ⇌ Na+ [extracellular] + 7alpha-hydroxycholest-4-en-3-one [extracellular]
   Genes: SLC10A1
   Evidence: PMID 19498215

3733. MAR05203
   apoB100 [cytosol] → apoB100 [endoplasmic reticulum]
   Evidence: PMID 12006608 Closed in the default model.

3734. MAR05211
   apoE [cytosol] → apoE [endoplasmic reticulum]
   Evidence: PMID 12006608 Closed in the default model.

3735. MAR09177
   etiocholanolone [cytosol] ⇌ etiocholanolone [endoplasmic reticulum]

3736. Transport of 3Alpha-Hydroxy-5Beta-Androstan-17-One, Endoplasmatic Reticulum
   ATP [cytosol] + etiocholanolone [endoplasmic reticulum] + H2O [cytosol] → ADP [cytosol] + etiocholanolone [cytosol] + H+ [cytosol] + Pi [cytosol]
   Evidence: PMID 15290871 Closed in the default model.

3737. Transport of 3Alpha-Hydroxy-5Beta-Androstan-17-One, Extracellular
   ATP [cytosol] + etiocholanolone [cytosol] + H2O [cytosol] → ADP [cytosol] + etiocholanolone [extracellular] + H+ [cytosol] + Pi [cytosol]
   Genes: ABCB1
   Evidence: PMID 15290871 Closed in the default model.

3738. Transport of Pristanoyl Coenzyme A, Peroxisomal
   Pristanoyl Coenzyme A [peroxisome] ⇌ Pristanoyl Coenzyme A [cytosol]

3739. Transport of Pristanoylcoa from Cytosol to Peroxisomes.
   ATP [cytosol] + H2O [cytosol] + Pristanoyl Coenzyme A [cytosol] → ADP [cytosol] + H+ [cytosol] + Pi [cytosol] + Pristanoyl Coenzyme A [peroxisome]
   Genes: ABCD3
   Evidence: PMID 11356164 Closed in the default model.

3740. Phosphatidylserine Flippase
   ATP [cytosol] + H2O [cytosol] + PS-LD pool [extracellular] → ADP [cytosol] + H+ [cytosol] + Pi [cytosol] + PS-LD pool [cytosol]
   Genes: ATP8A1 or ATP10A
   Evidence: PMID 10198212, 10856717, 11353404

3741. Phosphatidylserine Flippase
   ATP [cytosol] + H2O [cytosol] + PS-LD pool [cytosol] → ADP [cytosol] + H+ [cytosol] + Pi [cytosol] + PS-LD pool [mitochondria]
   Genes: ATP8A1 or ATP10A
   Evidence: PMID 10198212, 10856717, 11353404

3742. Transport of Phosphatidylserine, EC 2.7.8.8
   PS-LD pool [extracellular] ⇌ PS-LD pool [cytosol]

3743. Phosphatidylserine Transport by ABCa1
   ATP [cytosol] + H2O [cytosol] + PS-LD pool [cytosol] → ADP [cytosol] + H+ [cytosol] + Pi [cytosol] + PS-LD pool [extracellular]
   Genes: ABCA1 Closed in the default model.

3744. Cholesterol Ester Transporter
   cholesterol-ester pool [extracellular] ⇌ cholesterol-ester pool [cytosol]
   Evidence: PMID 12840657

3745. Transport of Cholesterol Ester
   cholesterol-ester pool [cytosol] → cholesterol-ester pool [extracellular] Closed in the default model.

3746. Free Diffusion
   HCO3- [cytosol] → HCO3- [mitochondria]
   Evidence: PMID 911815 Closed in the default model.

3747. Release of B12 by SIMPle Diffusion
   cobamide-coenzyme [cytosol] → cobamide-coenzyme [extracellular] Closed in the default model.

3748. Transport of Adenosylcobalamin into the Intestine
   cobamide-coenzyme [extracellular] → cobamide-coenzyme [cytosol]
   Genes: CUBN and CBLIF and AMN
   Evidence: PMID 19832808 Closed in the default model.

3749. Transport of Glycylproline by the Apical Pept1 Amino Acid Transporters
   H+ [extracellular] + Glycylproline [extracellular] → H+ [cytosol] + Glycylproline [cytosol]
   Genes: SLC15A1
   Evidence: PMID 7858848, 14965252, 14977407, 10330047 Closed in the default model.

3750. Transport of Glycylproline
   Glycylproline [cytosol] → Glycylproline [extracellular]
   Evidence: PMID 24870542 Closed in the default model.

3751. Hydrolysis of Prolylglycine
   H2O + Glycylproline → glycine + proline  (cytosol)
   Genes: PEPD
   Evidence: PMID 14580160, 2317925, 18340504 Closed in the default model.

3752. Transport of Leucylleucine by the Apical Pept1 Amino Acid Transporters
   H+ [extracellular] + Leucylleucine [extracellular] → H+ [cytosol] + Leucylleucine [cytosol]
   Genes: SLC15A1
   Evidence: PMID 7858848, 14965252, 14977407, 10330047

3753. Transport of Leucylleucine, Reversible
   Leucylleucine [cytosol] → Leucylleucine [extracellular]
   Evidence: PMID 24870542 Closed in the default model.

3754. Transport of Prolylglycine by the Apical Pept1 Amino Acid Transporters
   H+ [extracellular] + L-Prolinylglycine [extracellular] → H+ [cytosol] + L-Prolinylglycine [cytosol]
   Genes: SLC15A1
   Evidence: PMID 7858848, 14965252, 14977407, 10330047 Closed in the default model.

3755. Hydrolysis of Glycylproline
   H2O + L-Prolinylglycine → glycine + proline  (cytosol)
   Genes: PEPD
   Evidence: PMID 15552267 Closed in the default model.

3756. Transport of Prolylglycine
   L-Prolinylglycine [cytosol] → L-Prolinylglycine [extracellular]
   Evidence: PMID 24870542 Closed in the default model.

3757. Vitamin Transport by ABCa4
   ATP [cytosol] + H2O [cytosol] + retinal [extracellular] → ADP [cytosol] + H+ [cytosol] + Pi [cytosol] + retinal [cytosol]
   Genes: ABCA4 Closed in the default model.

3758. Transport of Retinal
   retinal [cytosol] ⇌ retinal [extracellular]
   Evidence: PMID 24870542

3759. Transport of O-Propanoylcarnitine
   Na+ [cytosol] + O-propanoylcarnitine [cytosol] → Na+ [extracellular] + O-propanoylcarnitine [extracellular]
   Genes: SLC22A5

3760. Transport of O-Propanoylcarnitine
   O-propanoylcarnitine [extracellular] → O-propanoylcarnitine [cytosol] Closed in the default model.

3761. Transport of O-Propanoylcarnitine, Sodium Symport
   O-propanoylcarnitine [cytosol] → O-propanoylcarnitine [extracellular] Closed in the default model.

3762. Transport of 6Z,9Z-Octadecadienoylcarnitine
   (6Z,9Z)-octadecadienoylcarnitine [cytosol] + Na+ [cytosol] → Na+ [extracellular] + (6Z,9Z)-octadecadienoylcarnitine [extracellular]
   Genes: SLC22A5 Closed in the default model.

3763. Transport of 6Z,9Z-Octadecadienoylcarnitine
   (6Z,9Z)-octadecadienoylcarnitine [extracellular] ⇌ (6Z,9Z)-octadecadienoylcarnitine [cytosol]

3764. Transport of L-Oleoylcarnitine
   Na+ [cytosol] + octadecenoylcarnitine(5) [cytosol] → Na+ [extracellular] + octadecenoylcarnitine(5) [extracellular]
   Genes: SLC22A5

3765. Transport of L-Oleoylcarnitine
   octadecenoylcarnitine(5) [extracellular] → octadecenoylcarnitine(5) [cytosol] Closed in the default model.

3766. Transport of O-Octadecanoyl-R-Carnitine
   Na+ [cytosol] + stearoylcarnitine [cytosol] → Na+ [extracellular] + stearoylcarnitine [extracellular]
   Genes: SLC22A5

3767. Transport of O-Octadecanoyl-R-Carnitine
   stearoylcarnitine [extracellular] → stearoylcarnitine [cytosol] Closed in the default model.

3768. Transport of Palmitoleoyl-Carnitine
   Na+ [cytosol] + palmitoleoyl-carnitine [cytosol] → Na+ [extracellular] + palmitoleoyl-carnitine [extracellular]
   Genes: SLC22A5 Closed in the default model.

3769. Transport of Palmitoleoyl-Carnitine
   palmitoleoyl-carnitine [extracellular] → palmitoleoyl-carnitine [cytosol] Closed in the default model.

3770. Transport of Elaidic Carnitine, Sodium Symport, EC 3.1.1.4
   (9E)-octadecenoylcarnitine [cytosol] + Na+ [cytosol] → Na+ [extracellular] + (9E)-octadecenoylcarnitine [extracellular] Closed in the default model.

3771. Transport of Elaidic Carnitine
   (9E)-octadecenoylcarnitine [extracellular] → (9E)-octadecenoylcarnitine [cytosol] Closed in the default model.

3772. Transport of Elaidic Carnitine by Diffusion
   (9E)-octadecenoylcarnitine [cytosol] → (9E)-octadecenoylcarnitine [extracellular] Closed in the default model.

3773. Transport of Tetradecanoyl Carnitine, Sodium Symport, EC 3.1.1.4
   Na+ [cytosol] + tetradecenoylcarnitine(5) [cytosol] → Na+ [extracellular] + tetradecenoylcarnitine(5) [extracellular] Closed in the default model.

3774. Transport of Tetradecanoyl Carnitine
   tetradecenoylcarnitine(5) [extracellular] ⇌ tetradecenoylcarnitine(5) [cytosol]

3775. Transport of 12-Hydroperoxyeicosa-5, 8, 10, 14-Tetraenoate, by FATP, EC 3.1.1.4
   12(S)-HPETE [cytosol] + ATP [cytosol] + H2O [cytosol] → 12(S)-HPETE [extracellular] + ADP [cytosol] + H+ [cytosol] + Pi [cytosol]
   Evidence: PMID 9831619, 5555776, 23104810 Closed in the default model.

3776. Transport of 12-Hydroperoxyeicosa-5, 8, 10, 14-Tetraenoate, by Diffusion
   12(S)-HPETE [extracellular] → 12(S)-HPETE [cytosol]
   Evidence: PMID 17494091, 17164132, 8593700

3777. Transport of 15(S)-HPETE, Active Transport, EC 3.1.1.4
   15(S)-HPETE [cytosol] + ATP [cytosol] + H2O [cytosol] → ADP [cytosol] + H+ [cytosol] + Pi [cytosol] + 15(S)-HPETE [extracellular]
   Evidence: PMID 23104810 Closed in the default model.

3778. Transport of 15(S)-HPETE, Diffusion
   15(S)-HPETE [extracellular] → 15(S)-HPETE [cytosol]
   Evidence: PMID 17494091, 17164132, 8593700

3779. Transport of 5-Amino-4-Oxopentanoate, Proton Symport, EC 3.1.1.4
   5-aminolevulinate [cytosol] + 2 H+ [cytosol] → 2 H+ [extracellular] + 5-aminolevulinate [extracellular]
   Evidence: PMID 11752223 Closed in the default model.

3780. 5-Aminolevulinate Transport in via Proton Symport
   H+ [extracellular] + 5-aminolevulinate [extracellular] → 5-aminolevulinate [cytosol] + H+ [cytosol]
   Evidence: PMID 21749716

3781. Transport of 11, 12-EET, FATP
   11,12-EET [cytosol] + ATP [cytosol] + H2O [cytosol] → ADP [cytosol] + H+ [cytosol] + Pi [cytosol] + 11,12-EET [extracellular]
   Evidence: PMID 23104810 Closed in the default model.

3782. Transport of 11, 12-EET, Diffusion
   11,12-EET [extracellular] → 11,12-EET [cytosol]
   Evidence: PMID 17494091, 17164132, 8593700

3783. Transport of 14, 15-EET, Active Transport
   14,15-EET [cytosol] + ATP [cytosol] + H2O [cytosol] → ADP [cytosol] + H+ [cytosol] + Pi [cytosol] + 14,15-EET [extracellular]
   Evidence: PMID 9831619, 5555776, 23104810 Closed in the default model.

3784. Transport of 14, 15-EET, Diffusion
   14,15-EET [extracellular] → 14,15-EET [cytosol]
   Evidence: PMID 17494091, 17164132, 8593700

3785. Transport of 12S-HHT, FATP
   12(S)-HHT [cytosol] + ATP [cytosol] + H2O [cytosol] → ADP [cytosol] + H+ [cytosol] + Pi [cytosol] + 12(S)-HHT [extracellular]
   Evidence: PMID 24653705, 9831619, 5555776, 23104810 Closed in the default model.

3786. Transport of 12S-HHT by Diffusion
   12(S)-HHT [extracellular] → 12(S)-HHT [cytosol]
   Evidence: PMID 17494091, 17164132, 8593700

3787. Transport of 15-Hydroxy- (8Z, 11Z, 13E)-Eicosatrienoate, Active Transport
   15(S)-HETrE [cytosol] + ATP [cytosol] + H2O [cytosol] → ADP [cytosol] + H+ [cytosol] + Pi [cytosol] + 15(S)-HETrE [extracellular]
   Evidence: PMID 24653705, 9831619, 5555776, 23104810 Closed in the default model.

3788. Transport of 15-Hydroxy- (8Z, 11Z, 13E)-Eicosatrienoate, Active
   ATP [cytosol] + H2O [cytosol] + 15(S)-HETrE [extracellular] → 15(S)-HETrE [cytosol] + ADP [cytosol] + H+ [cytosol] + Pi [cytosol]
   Genes: SLC27A5 or SLC27A6 or SLC27A1 or SLC27A2 or SLC27A3 or SLC27A4
   Evidence: PMID 16868315, 17901542, 16357361, 17495600

3789. Transport of 15(S)-HEPE, Active Transport
   15(S)-HEPE [cytosol] + ATP [cytosol] + H2O [cytosol] → ADP [cytosol] + H+ [cytosol] + Pi [cytosol] + 15(S)-HEPE [extracellular]
   Evidence: PMID 24653705, 9831619, 5555776, 23104810 Closed in the default model.

3790. Transport of 15(S)-HEPE, Diffusion
   15(S)-HEPE [extracellular] → 15(S)-HEPE [cytosol]
   Evidence: PMID 17494091, 17164132, 8593700

3791. Transport of 14, 15-DIHETE, Active Transport
   14,15-DiHETE [cytosol] + ATP [cytosol] + H2O [cytosol] → ADP [cytosol] + H+ [cytosol] + Pi [cytosol] + 14,15-DiHETE [extracellular]
   Evidence: PMID 24653705, 9831619, 5555776, 23104810

3792. Transport of 14, 15-DIHETE, Diffusion
   14,15-DiHETE [extracellular] → 14,15-DiHETE [cytosol]
   Evidence: PMID 17494091, 17164132, 8593700 Closed in the default model.

3793. Malonate Transport, Antiport with Chloride
   chloride [extracellular] + malonate [cytosol] → chloride [cytosol] + malonate [extracellular]
   Evidence: PMID 3627105 Closed in the default model.

3794. Transport of L-Cysteate, Taurine Transport System
   chloride [extracellular] + 2 Na+ [extracellular] + L-cysteate [extracellular] → chloride [cytosol] + L-cysteate [cytosol] + 2 Na+ [cytosol]
   Evidence: PMID 4716833 Closed in the default model.

3795. Transport of L-Cysteate, Diffusion
   L-cysteate [cytosol] → L-cysteate [mitochondria]

3796. Secretion of P-Cresol Sulfate
   P-Cresol Sulfate [cytosol] → P-Cresol Sulfate [extracellular]
   Evidence: PMID 21343587

3797. Uptake of P-Cresol Sulfate
   P-Cresol Sulfate [extracellular] → P-Cresol Sulfate [cytosol]
   Evidence: PMID 21343587 Closed in the default model.

3798. 3-Hydroxycinnamic Acid Uptake
   3-Hydroxycinnamic Acid [extracellular] → 3-Hydroxycinnamic Acid [cytosol]
   Evidence: PMID 12904817 Closed in the default model.

3799. 3-Hydroxycinanmic Acid Secretion
   3-Hydroxycinnamic Acid [cytosol] → 3-Hydroxycinnamic Acid [extracellular]
   Evidence: PMID 12904817 Closed in the default model.

3800. 3-Hydroxyphenylpropionic Acid Uptake
   3-Hydroxyphenylpropionic Acid (3-Hppa) [extracellular] → 3-Hydroxyphenylpropionic Acid (3-Hppa) [cytosol]
   Evidence: PMID 12904817, 12663291 Closed in the default model.

3801. 3-Hydroxyphenylpropionic Acid Secretion
   3-Hydroxyphenylpropionic Acid (3-Hppa) [cytosol] → 3-Hydroxyphenylpropionic Acid (3-Hppa) [extracellular]
   Evidence: PMID 12904817, 12663291 Closed in the default model.

3802. Transport of L-Normetanephrine
   normetanephrine [extracellular] → normetanephrine [cytosol]
   Evidence: PMID 24870542 Closed in the default model.

Subsystem: Transport reactions